One subsystem of bin44.fa_assembly.RAST.mdl (vicru93/Community-scale-metabolic-modelling-in-AD), a genome-scale metabolic model of an organism or community that the file does not name: 3 reactions and 2 genes.
The model file names no subsystems; reactions are grouped by the subsystem or pathway that their identifiers have in BiGG, VMH, KEGG or MetaCyc, so a group may be only a fragment of its pathway.

- ATP + ACP + hexadecenoate → PPi + AMP + 2 H+ + Hexadecenoyl-ACP in the cytosol. acyl-[acyl-carrier-protein] synthetase  (n-C16:1) (EC 6.2.1.20), encoded by bin44.fa_assembly.RAST.CDS.1764 and bin44.fa_assembly.RAST.CDS.1764_mRNA. MetaNetX MNXR135718.
- ATP + ddca + ACP → PPi + AMP + H+ + Dodecanoyl-ACP in the cytosol. laurate-[acyl-carrier-protein] ligase (EC 6.2.1.20), encoded by bin44.fa_assembly.RAST.CDS.1764 and bin44.fa_assembly.RAST.CDS.1764_mRNA. MetaNetX MNXR117984.
- ATP + ACP + tetradecenoate → PPi + AMP + 2 H+ + Tetradecenoyl-ACP in the cytosol. acyl-[acyl-carrier-protein] synthetase  (n-C14:1) (EC 6.2.1.20), encoded by bin44.fa_assembly.RAST.CDS.1764 and bin44.fa_assembly.RAST.CDS.1764_mRNA. MetaNetX MNXR135716.

Genes: bin44.fa_assembly.RAST.CDS.1764, bin44.fa_assembly.RAST.CDS.1764_mRNA

Subsystem: Cell Envelope Biosynthesis